# De Novo Triacylglycerol Biosynthesis TG(18:3(6Z,9Z,12Z)/18:4(6Z,9Z,12Z,15Z)/20:1(11Z)) (SMP0090925, PW091945)

Organism: Rattus norvegicus
Category: Metabolic

## Summary
A triglyceride (TG, triacylglycerol, TAG, or triacylglyceride) is an ester derived from glycerol and three fatty acids. Triglycerides are the main constituents of body fat in humans and other animals, as well as vegetable fat. They are also present in the blood to enable the bidirectional transference of adipose fat and blood glucose from the liver, and are a major component of human skin oils (Wikipedia). De novo biosynthesis of triglycerides is also known as the phosphatidic acid pathway, and it is mainly associated with the liver and adipose tissue. All membrane-localized enzymes are coloured dark green in the image. First, dihydroxyacetone phosphate (or glycerone phosphate) from glycolysis is used by the cytosolic enzyme glycerol-3-phosphate dehydrogenase [NAD(+)] to synthesize sn-glycerol 3-phosphate. Second, the mitochondrial outer membrane enzyme glycerol-3-phosphate acyltransferase esterifies an acyl-group to the sn-1 position of sn-glycerol 3-phosphate to form 1-acyl-sn-glycerol 3-phosphate (lysophosphatidic acid or LPA). The next three steps are localized to the endoplasmic reticulum membrane. The enzyme 1-acyl-sn-glycerol-3-phosphate acyltransferase converts LPA into phosphatidic acid (1,2-diacyl-sn-glycerol 3-phosphate) by esterifying an acyl-group to the sn-2 position of the glycerol backbone. Next, magnesium-dependent phosphatidate phosphatase catalyzes the conversion of phosphatidic acid into diacylglycerol. Last, the enzyme diacylglycerol O-acyltransferase synthesizes triacylglycerol from diacylglycerol and a fatty acyl-CoA.

## Proteins
Glycerol-3-phosphate dehydrogenase [NAD(+)] (Gpd1l, D3ZAP9); Glycerol-3-phosphate acyltransferase 2, mitochondrial (Gpat2, D3ZI76); 1-acylglycerol-3-phosphate O-acyltransferase 1; Lipin 2; Diacylglycerol O-acyltransferase 1 (Dgat1, Q9ERM3)

## Metabolites
Coenzyme A; DG(18:3(6Z,9Z,12Z)/18:4(6Z,9Z,12Z,15Z)/0:0); Dihydroxyacetone phosphate; Glycerol 3-phosphate; Gondoyl-CoA; Hydrogen Ion; LPA(18:3(6Z,9Z,12Z)/0:0); NAD; NADH; PA(18:3(6Z,9Z,12Z)/18:4(6Z,9Z,12Z,15Z)); Phosphate; Stearidonoyl-CoA; TG(18:3(6Z,9Z,12Z)/18:4(6Z,9Z,12Z,15Z)/20:1(11Z)); Water; gamma-Linolenoyl-CoA

## Reactions
1. NADH + Dihydroxyacetone phosphate + Hydrogen Ion => NAD + Glycerol 3-phosphate; catalysed by Glycerol-3-phosphate dehydrogenase [NAD(+)], cytoplasmic (Gpd1l)
2. gamma-Linolenoyl-CoA + Glycerol 3-phosphate => Coenzyme A + LPA(18:3(6Z,9Z,12Z)/0:0); catalysed by Glycerol-3-phosphate acyltransferase 2, mitochondrial (Gpat2)
3. Transport: LPA(18:3(6Z,9Z,12Z)/0:0) [Mitochondrial Outer Membrane] => LPA(18:3(6Z,9Z,12Z)/0:0) [Endoplasmic Reticulum Membrane]
4. LPA(18:3(6Z,9Z,12Z)/0:0) + Stearidonoyl-CoA => Coenzyme A + PA(18:3(6Z,9Z,12Z)/18:4(6Z,9Z,12Z,15Z)); catalysed by 1-acylglycerol-3-phosphate O-acyltransferase 1
5. Water + PA(18:3(6Z,9Z,12Z)/18:4(6Z,9Z,12Z,15Z)) => DG(18:3(6Z,9Z,12Z)/18:4(6Z,9Z,12Z,15Z)/0:0) + Phosphate; catalysed by Lipin 2
6. Gondoyl-CoA + DG(18:3(6Z,9Z,12Z)/18:4(6Z,9Z,12Z,15Z)/0:0) => Coenzyme A + TG(18:3(6Z,9Z,12Z)/18:4(6Z,9Z,12Z,15Z)/20:1(11Z)); catalysed by Diacylglycerol O-acyltransferase (Dgat1)

## Linked pathways
Glycolysis via Dihydroxyacetone phosphate